One subsystem of maranas_iVS941_09292015.sbml3 (dengxiao01/model_contorl), a genome-scale metabolic model of Methanosarcina acetivorans C2A: 1 reaction.
The model file names no subsystems; reactions are grouped by the subsystem or pathway that their identifiers have in BiGG, VMH, KEGG or MetaCyc, so a group may be only a fragment of its pathway.

Boundary reactions, extracellular region, leaves the system: sulfate.

Subsystem: Transport, Endoplasmic Reticular